# Tyrosine Biosynthesis (PW300317)

Organism: Agrobacterium tumefaciens str. C58
Category: Metabolic
Propagated by homology from PW000806

## Summary
Tyrosine is one of the amino acid used in protein synthesis. The tyrosine biosynthesis pathways is connected with the chorismate biosynthesis pathway. Chorismate biosynthesis produce the chorismate, which can further be converted to prephenate by T-protein. Combined with cofactor, NAD, prephenate has been further converted to 4-Hydroxyphenylpyruvic acid by T-protein with generated NADH and carbon dioxide. Tyrosine aminotransferase catalyzes 4-Hydroxyphenylpyruvic acid to tyrosine, and also converts glutamic acid to oxoglutaric acid. Tyrosine will be further catalyzed into various molecules such as 2-iminoacetate, p-Cresol, 5'Deoxyadenosine and L-Methionine; or it will be exported from cell via the lysine exporter.